Peptidoglycan biosynthesis in Atopobium sp. UBA2090
Subsystem of 1946066.0 (lanl/friendlyNets), a genome-scale metabolic model of Atopobium sp. UBA2090. It holds 7 reactions and 5 genes.
The model file names no subsystems; reactions are grouped by the subsystem or pathway that their identifiers have in BiGG, VMH, KEGG or MetaCyc, so a group may be only a fragment of its pathway.

- Ala-Ala + UDP-N-acetylmuramoyl-L-alanyl-gamma-D-glutamyl-L-lysine + ATP → ADP + Phosphate + H+ + UDPMurAc(oyl-L-Ala-D-gamma-Glu-L-Lys-D-Ala-D-Ala) in the cytosol. UDP-N-acetylmuramoyl-L-alanyl-D-glutamyl-L-lysine:alanyl-D-alanine (EC 6.3.2.10), encoded by QUC04606.1.
- Undecaprenylphosphate + UDPMurAc(oyl-L-Ala-D-gamma-Glu-L-Lys-D-Ala-D-Ala) ⇌ MurAc(oyl-L-Ala-D-gamma-Glu-L-Lys-D-Ala-D-Ala)-diphospho- undecaprenol + UMP in the cytosol. UDPMurAc(oyl-L-Ala-D-gamma-Glu-L-Lys-D-Ala-D-Ala):undecaprenyl-phosphate phospho-N-acetylmuramoyl-pentapeptide-transferase (EC 2.7.8.13), encoded by QUC04607.1.
- UDP-N-acetylmuramoyl-L-alanyl-D-glutamyl-6-carboxy-L-lysyl-D-alanyl- D-alanine + Undecaprenylphosphate ⇌ UMP + Undecaprenyl-diphospho-N-acetylmuramoyl-L-alanyl-D-glutamyl-meso-2-6-diaminopimeloyl-D-alanyl-D-alanine in the cytosol. UDP-N-acetylmuramoyl-L-alanyl-gamma-D-glutamyl-meso-2,6-diaminopimeloyl-D-alanyl-D-alanine:undecaprenyl-phosphate phospho-N-acetylmuramoyl-pentapeptide-transferase (EC 2.7.8.13), encoded by QUC04607.1.
- UDP-N-acetylglucosamine + Undecaprenyl-diphospho-N-acetylmuramoyl-L-alanyl-D-glutamyl-meso-2-6-diaminopimeloyl-D-alanyl-D-alanine ⇌ UDP + Undecaprenyl-diphospho-N-acetylmuramoyl--N-acetylglucosamine-L-ala-D-glu-meso-2-6-diaminopimeloyl-D-ala-D-ala in the cytosol. UDP-N-acetyl-D-glucosamine:undecaprenyl-diphospho-N-acetylmuramoyl-L-alanyl-gamma-D-glutamyl-meso-2,6-diaminopimeloyl-D-alanyl-D-alanine 4-beta-N-acetylglucosaminlytransferase (EC 2.4.1.227), encoded by QUC04610.1.
- UDP-N-acetylglucosamine + MurAc(oyl-L-Ala-D-gamma-Glu-L-Lys-D-Ala-D-Ala)-diphospho- undecaprenol ⇌ UDP + Undecaprenyl-diphospho-N-acetylmuramoyl-(N-acetylglucosamine)-L-alanyl-gamma-D-glutamyl-L-lysyl-D-alanyl-D-alanine in the cytosol. UDP-N-acetyl-D-glucosamine:N-acetyl-alpha-D-muramyl(oyl-L-Ala-gamma-D-Glu-L-Lys-D-Ala-D-Ala)-diphosphoundecaprenol 4-beta-N-acetylglucosaminlytransferase (EC 2.4.1.227), encoded by QUC04610.1.
- Undecaprenyl-diphospho-N-acetylmuramoyl-(N-acetylglucosamine)-L-alanyl-gamma-D-glutamyl-L-lysyl-D-alanyl-D-alanine + ATP + NH3 → Undecaprenyl-diphospho-N-acetylmuramoyl-(N-acetylglucosamine)-L-alanyl-D-isoglutaminyl-L-lysyl-D-alanyl-D-alanine + ADP + Phosphate + H+ in the cytosol. Undecaprenyl-diphospho-N-acetylmuramoyl-(N-acetylglucosamine)-L-alanyl-gamma-D-glutamyl-L-lysyl-D-alanyl-D-alanine:ammonia ligase (ADP-forming) (EC 6.3.5.-), encoded by QUC02741.1.
- H2O + Bactoprenyl diphosphate → Phosphate + 2 H+ + Undecaprenylphosphate in the cytosol. Undecaprenyl-diphosphate phosphohydrolase (EC 3.6.1.27), encoded by QUC04659.1.

Genes: QUC04610.1, QUC04607.1, QUC02741.1, QUC04606.1, QUC04659.1